One subsystem of Ricinus_communis_SEED_model (dengxiao01/model_contorl), a genome-scale metabolic model of Ricinus communis: 7 reactions and 15 genes.
The model file names no subsystems; reactions are grouped by the subsystem or pathway that their identifiers have in BiGG, VMH, KEGG or MetaCyc, so a group may be only a fragment of its pathway.

1. 3 phospho D glycerate carboxy lyase dimerizing D ribulose 1 5 bisphosphate forming x0, EC 4.1.1.39
   H2O + CO2 + D-Ribulose 1,5-bisphosphate -> 2 H+ + 2 3-Phosphoglycerate  (peroxisome_0)
   Genes: 27524.m000290 or 30167.m000889 or 29974.m000232

2. ATP:D-ribulose-5-phosphate 1-phosphotransferase, EC 2.7.1.19
   ATP + D-Ribulose5-phosphate -> ADP + H+ + D-Ribulose 1,5-bisphosphate  (stroma_0)
   Genes: 30068.m002669

3. 3 phospho D glycerate carboxy lyase dimerizing D ribulose 1 5 bisphosphate forming d0, EC 4.1.1.39
   H2O + CO2 + D-Ribulose 1,5-bisphosphate -> 2 H+ + 2 3-Phosphoglycerate  (stroma_0)
   Genes: (30184.m001172 or 30185.m000928 or 30063.m001449 or 29923.m000793) or (27524.m000290 or 30167.m000889 or 29974.m000232)

4. Sedoheptulose 1,7-bisphosphate D-glyceraldehyde-3-phosphate-lyase, EC 4.1.2.-, 4.1.2.13
   Sedoheptulose 1,7-bisphosphate <-> Glycerone-phosphate + D-Erythrose4-phosphate  (cytosol_0)
   Genes: 28623.m000391 or 30154.m001149 or 30131.m007128 or 29988.m000122 or 29660.m000779 or 29092.m000460

5. Sedoheptulose 1,7-bisphosphate D-glyceraldehyde-3-phosphate-lyase, EC 4.1.2.-, 4.1.2.13
   Sedoheptulose 1,7-bisphosphate <-> Glycerone-phosphate + D-Erythrose4-phosphate  (stroma_0)
   Genes: 28623.m000391 or 30154.m001149 or 30131.m007128 or 29988.m000122 or 29660.m000779 or 29092.m000460

6. Sedoheptulose 1,7-bisphosphate 1-phosphohydrolase, EC 3.1.3.11, 3.1.3.37
   H2O + Sedoheptulose 1,7-bisphosphate <-> Phosphate + Sedoheptulose7-phosphate  (cytosol_0)
   Genes: 29610.m000407

7. Sedoheptulose 1,7-bisphosphate 1-phosphohydrolase, EC 3.1.3.11, 3.1.3.37
   H2O + Sedoheptulose 1,7-bisphosphate <-> Phosphate + Sedoheptulose7-phosphate  (stroma_0)
   Genes: 29610.m000407

Subsystem: Carbon fixation in photosynthetic organisms